AGORA2 Clostridium perfringens NCTC 8239: Tetrahydrobiopterin metabolism
Organism: Clostridium perfringens NCTC 8239
3 reactions and 2 genes.

- 6,7-dihydrobiopterin + proton + Nicotinamide adenine dinucleotide - reduced → Nicotinamide adenine dinucleotide + 5,6,7,8-tetrahydrobiopterin in the cytosol. 6, 7-Dihydropteridine Reductase (EC 1.5.1.34), encoded by AC7_RS09195.
- GTP + Water → 7,8-dihydroneopterin 3-triphosphate(4-) + Formate + proton in the cytosol. GTP Cyclohydrolase I (EC 3.5.4.16), encoded by AC7_RS10355.
- 6,7-dihydrobiopterin + proton + Nicotinamide adenine dinucleotide phosphate - reduced → Nicotinamide adenine dinucleotide phosphate + 5,6,7,8-tetrahydrobiopterin in the cytosol. NADPH:6, 7-Dihydropteridine Oxidoreductase Ec:1.5.1.34, encoded by AC7_RS09195.